Alcanivorax-pacificus (paromita98/RECONSTRUCTION-OF-GENOME-SCALE-METABOLIC-MODEL): toluene degradation to benzoate
Organism: Isoalcanivorax pacificus
14 reactions and 7 genes.

reaction | equation | compartment | EC | gene rule | PMID
4-hydroxybenzaldehyde:NAD+ oxidoreductase | H2O + NAD + p-Hydroxybenzaldehyde <=> 2 H+ + NADH + 4-Hydroxybenzoate | cytosol | 1.2.1.28 | NZ_CP004387_1_1313383_1312004 or NZ_CP004387_1_1556265_1557752 or NZ_CP004387_1_1605592_1607118 or NZ_CP004387_1_2756613_2758019 or NZ_CP004387_1_773321_771885 | -
Aromatic alcohol:NAD+ oxidoreductase | NAD + Phenylcarbinol <=> H+ + NADH + Benzaldehyde | cytosol | 1.1.1.90 | - | -
Benzaldehyde:NAD+ oxidoreductase | H2O + NAD + Benzaldehyde <=> 2 H+ + NADH + Benzoate | cytosol | 1.2.1.29 | NZ_CP004387_1_1313383_1312004 or NZ_CP004387_1_1556280_1557737 or NZ_CP004387_1_2756613_2758019 or NZ_CP004387_1_773321_771885 | -
cyclohexanol:NAD+ oxidoreductase | H+ + NADH + Cyclohexanone <=> NAD + Hexalin | cytosol | 1.1.1.90 | - | -
Phenylethylalcohol:NAD+ oxidoreductase | NAD + 2-phenylethanol <=> H+ + NADH + alpha-Tolualdehyde | cytosol | 1.1.1.1 | - | -
4-Hydroxyphenylethanol:NAD+ oxidoreductase | NAD + Tyrosol <=> H+ + NADH + 4-Hydroxyphenylacetaldehyde | cytosol | 1.1.1.1 | - | -
p-Cumic alcohol:NAD+ oxidoreductase | NAD + p-Cumic alcohol <=> H+ + NADH + Cuminaldehyde | cytosol | 1.1.1.90 | - | -
4-Methylbenzyl alcohol:NAD+ oxidoreductase | NAD + 4-Tolylcarbinol <=> H+ + NADH + p-Tolualdehyde | cytosol | 1.1.1.90 | - | -
p-Methylbenzaldehyde:NADP+ oxidoreductase | H2O + NADP + p-Tolualdehyde <=> 2 H+ + NADPH + Toluate | cytosol | 1.2.1.28 | NZ_CP004387_1_122230_120926 or NZ_CP004387_1_1313383_1312004 or NZ_CP004387_1_1556265_1557752 or NZ_CP004387_1_1605592_1607118 or NZ_CP004387_1_2756613_2758019 | -
Benzyl alcohol dehydrogenase | NAD + 3-methylbenzylalcohol <=> H+ + NADH + m-Tolualdehyde | cytosol | 1.1.1.90 | - | -
rxn03935 | H2O + NADP + m-Tolualdehyde <=> 2 H+ + NADPH + m-toluate | cytosol | 1.2.1.28 | NZ_CP004387_1_122230_120926 or NZ_CP004387_1_1313383_1312004 or NZ_CP004387_1_1556265_1557752 or NZ_CP004387_1_1605592_1607118 or NZ_CP004387_1_2756613_2758019 | -
rxn03650 | NAD + 2-Methylbenzyl alcohol <=> H+ + NADH + o-Tolualdehyde | cytosol | 1.1.1.90 | - | -
rxn03934 | H2O + NADP + o-Tolualdehyde <=> 2 H+ + NADPH + o-Toluate | cytosol | 1.2.1.28 | NZ_CP004387_1_122230_120926 or NZ_CP004387_1_1313383_1312004 or NZ_CP004387_1_1556265_1557752 or NZ_CP004387_1_1605592_1607118 or NZ_CP004387_1_2756613_2758019 | -
3-hydroxybenzaldehyde:NAD+ oxidoreductase | H2O + NAD + 3-Hydroxybenzaldehyde <=> 2 H+ + NADH + 3-Hydroxybenzoate | cytosol | 1.2.1.28 | NZ_CP004387_1_1313383_1312004 or NZ_CP004387_1_1556265_1557752 or NZ_CP004387_1_1605592_1607118 or NZ_CP004387_1_2756613_2758019 or NZ_CP004387_1_773321_771885 | -